Vitamin B12 metabolism in Bilophila wadsworthia ATCC 49260
Subsystem of AGORA2 Bilophila wadsworthia ATCC 49260, a genome-scale metabolic model of Bilophila wadsworthia ATCC 49260, version 2.01. It holds 20 reactions and 17 genes.

1. adenosylcobyric acid synthase (glutamine-hydrolysing) (ADCYRS), EC 6.3.5.10
   Adenosyl cobyrinate diamide + 4 ATP + 4 L-glutamine + 4 Water → adenosyl-cobyric acid + 4 ADP + 4 L-glutamate + 4 proton + 4 hydrogenphosphate  (cytosol)
   Genes: T370_RS22930 or T370_RS0121020

2. adenosylcobinamide-phosphate synthase (ADCPS1), EC 6.3.1.10
   adenosyl-cobyric acid + 1-Aminopropan-2-ol + ATP → Adenosyl cobinamide + ADP + proton + hydrogenphosphate  (cytosol)
   Genes: T370_RS0121025

3. Adenosyl cobinamide kinase (ADOCBIK), EC 2.7.1.156
   Adenosyl cobinamide + ATP → Adenosyl cobinamide phosphate + ADP + proton  (cytosol)
   Genes: T370_RS0121045 or T370_RS0115180

4. Adenosyl cobinamide phosphate guanyltransferase (ACBIPGT), EC 2.7.1.156
   Adenosyl cobinamide phosphate + GTP + proton → Adenosine-GDP-cobinamide + Diphosphate  (cytosol)
   Genes: T370_RS0121045 or T370_RS0115180

5. Adenosylcobalamin 5-phosphate synthase (ADOCBLS), EC 3.1.3.73
   Adenosine-GDP-cobinamide + N1-(alpha-D-ribosyl)-5,6-dimethylbenzimidazole → Adenosylcobalamin + GMP + proton  (cytosol)
   Genes: T370_RS0115175 or T370_RS0121035

6. Adenosyl cobinamide kinase (GTP) (ADOCBIK2), EC 2.7.1.156
   Adenosyl cobinamide + GTP → Adenosyl cobinamide phosphate + GDP + proton  (cytosol)
   Genes: T370_RS0115180 or T370_RS0121045

7. Cobinamide adenyltransferase (CBIAT), EC 2.5.1.17
   ATP + Cobinamide + proton ⇌ Adenosyl cobinamide + triphosphate(5-)  (cytosol)

8. adenosylcobinamide-phosphate synthase (ADCPS2), EC 6.3.1.10
   adenosyl-cobyric acid + D-1-Aminopropan-2-ol O-phosphate + ATP → Adenosyl cobinamide phosphate + ADP + proton + hydrogenphosphate  (cytosol)
   Genes: T370_RS0121025

9. NADH cobIIalamin oxidoreductase (CBL2D), EC 1.16.1.4
   2 Cob(I)alamin + proton + Nicotinamide adenine dinucleotide ⇌ 2 Cob(II)alamin + Nicotinamide adenine dinucleotide - reduced  (cytosol)
   Genes: T370_RS0117325

10. precorrin-4 C11-methyltransferase (CPC4MT), EC 2.1.1.133
   S-Adenosyl-L-methionine + cobalt-precorrin 4 → S-Adenosyl-L-homocysteine + cobalt-precorrin 5 + proton  (cytosol)
   Genes: T370_RS0113640 or T370_RS0119725

11. S adenosyl L methionine precorrin 1 C methyltransferase (P1CM)
   S-Adenosyl-L-methionine + Precorrin 1 ⇌ S-Adenosyl-L-homocysteine + dihydrosirohydrochlorin  (cytosol)
   Genes: T370_RS0115265

12. S adenosyl L methionine uroporphyrinogen III C methyltransferase (UPP3MT3)
   S-Adenosyl-L-methionine + Uroporphyrinogen III ⇌ S-Adenosyl-L-homocysteine + proton + Precorrin 1  (cytosol)
   Genes: T370_RS0115265

13. precorrin-2 C20-methyltransferase (PC20M), EC 2.1.1.130
   S-Adenosyl-L-methionine + dihydrosirohydrochlorin → S-Adenosyl-L-homocysteine + proton + Precorrin 3 A  (cytosol)
   Genes: T370_RS0102055 or T370_RS0113615

14. precorrin-8X methylmutase (CPC8MM), EC 5.4.1.2
   cobalt-precorrin 8 ⇌ Cobyrinate  (cytosol)
   Genes: T370_RS0102065 or T370_RS0113625

15. precorrin-4 C11-methyltransferase (PC11M), EC 2.1.1.133
   S-Adenosyl-L-methionine + Precorrin 4 → S-Adenosyl-L-homocysteine + proton + Precorrin 5  (cytosol)
   Genes: T370_RS0119725 or T370_RS0113640

16. precorrin-8X methylmutase (PC8XM), EC 5.4.1.2
   proton + Precorrin 8 → Hydrogenobyrinate  (cytosol)
   Genes: T370_RS0113625 or T370_RS0102065

17. alpha-ribazole 5-phosphate phosphatase (RZ5PP), EC 3.1.3.-
   N1-(5-Phospho-alpha-D-ribosyl)-5,6-dimethylbenzimidazole + Water → hydrogenphosphate + N1-(alpha-D-ribosyl)-5,6-dimethylbenzimidazole  (cytosol)

18. sirohydrochlorin cobaltochelatase, irreversible (SHCHCC2), EC 4.99.1.3
   Co2+ + sirohydrochlorin → cobalt-precorrin 2 + proton  (cytosol)
   Genes: T370_RS0116530 or T370_RS0102050

19. precorrin-2 C20-methyltransferase (CPC2MT), EC 2.1.1.130
   S-Adenosyl-L-methionine + cobalt-precorrin 2 → S-Adenosyl-L-homocysteine + cobalt-precorrin 3 + proton  (cytosol)
   Genes: T370_RS0113615 or T370_RS0102055

20. sirohydrochlorin ferrochelatase (SHCHF), EC 2.1.1.107, 1.3.1.76, 4.99.1.4
   Fe2+ + sirohydrochlorin → 3 proton + Siroheme  (cytosol)
   Genes: T370_RS0102050 or T370_RS0116530

Genes: T370_RS0121045, T370_RS0115180, T370_RS0121025, T370_RS22930, T370_RS0121020, T370_RS0115175, T370_RS0121035, T370_RS0117325, T370_RS0113615, T370_RS0102055, T370_RS0113640, T370_RS0119725, T370_RS0102065, T370_RS0113625, T370_RS0115265, T370_RS0116530, T370_RS0102050